De Novo Triacylglycerol Biosynthesis TG(20:0/a-25:0/a-21:0) (SMP0034056, PW034958)

Organism: Homo sapiens
Category: Metabolite Pathway / Metabolic

Summary:
A triglyceride (TG, triacylglycerol, TAG, or triacylglyceride) is an ester derived from glycerol and three fatty acids. Triglycerides are the main constituents of body fat in humans and other animals, as well as vegetable fat. They are also present in the blood to enable the bidirectional transference of adipose fat and blood glucose from the liver, and are a major component of human skin oils. (Wikipedia) De novo biosynthesis of triglycerides is also known as the phosphatidic acid pathway, and it is mainly associated with the liver and adipose tissue. All membrane-localized enzymes are coloured dark green in the image. First, dihydroxyacetone phosphate (or glycerone phosphate) from glycolysis is used by the cytosolic enzyme glycerol-3-phosphate dehydrogenase [NAD(+)] to synthesize sn-glycerol 3-phosphate. Second, the mitochondrial outer membrane enzyme glycerol-3-phosphate acyltransferase esterifies an acyl-group to the sn-1 position of sn-glycerol 3-phosphate to form 1-acyl-sn-glycerol 3-phosphate (lysophosphatidic acid or LPA). The next three steps are localized to the endoplasmic reticulum membrane. The enzyme 1-acyl-sn-glycerol-3-phosphate acyltransferase converts LPA into phosphatidic acid (1,2-diacyl-sn-glycerol 3-phosphate) by esterifying an acyl-group to the sn-2 position of the glycerol backbone. Next, magnesium-dependent phosphatidate phosphatase catalyzes the conversion of phosphatidic acid into diacylglycerol. Last, the enzyme diacylglycerol O-acyltransferase synthesizes triacylglycerol from diacylglycerol and a fatty acyl-CoA.

Proteins:
Glycerol-3-phosphate acyltransferase 1, mitochondrial (GPAM, Q9HCL2); Glycerol-3-phosphate dehydrogenase [NAD(+)], cytoplasmic (GPD1, P21695); 1-acyl-sn-glycerol-3-phosphate acyltransferase alpha (AGPAT1, Q99943); Diacylglycerol O-acyltransferase 1 (DGAT1, O75907); Phosphatidate phosphatase LPIN1 (LPIN1, Q14693)

Metabolites:
Anteisoheneicosanoyl-CoA; Anteisopentacosanoyl-CoA; Coenzyme A; DG(20:0/a-25:0/0:0); Dihydroxyacetone phosphate; Eicosanoyl-CoA; Glycerol 3-phosphate; Hydrogen Ion; LPA(20:0/0:0); NAD; NADH; PA(20:0/a-25:0); Phosphate; TG(20:0/a-25:0/a-21:0); Water

Steps:
1. NADH + Dihydroxyacetone phosphate + Hydrogen Ion => NAD + Glycerol 3-phosphate; catalysed by Glycerol-3-phosphate dehydrogenase [NAD(+)], cytoplasmic (GPD1)
2. Eicosanoyl-CoA + Glycerol 3-phosphate => Coenzyme A + LPA(20:0/0:0); catalysed by Glycerol-3-phosphate acyltransferase 1, mitochondrial (GPAM)
3. LPA(20:0/0:0) + Anteisopentacosanoyl-CoA => Coenzyme A + PA(20:0/a-25:0); catalysed by 1-acyl-sn-glycerol-3-phosphate acyltransferase alpha (AGPAT1)
4. Water + PA(20:0/a-25:0) => DG(20:0/a-25:0/0:0) + Phosphate; catalysed by Phosphatidate phosphatase LPIN1 (LPIN1)
5. DG(20:0/a-25:0/0:0) + Anteisoheneicosanoyl-CoA => Coenzyme A + TG(20:0/a-25:0/a-21:0); catalysed by Diacylglycerol O-acyltransferase 1 (DGAT1)

Linked pathways:
Glycolysis via Dihydroxyacetone phosphate

References:
PMID 18238778, PMID 21873652, PMID 16214399, PMID 8944226, PMID 24549054, PMID 7772607, PMID 14702039, PMID 17974005